iCN718 strain model 696749.3: Biotin metabolism
Organism: Acinetobacter baumannii strain 696749.3
6 reactions and 5 genes.

1. 8-amino-7-oxononanoate synthase (AOXSr), EC 2.3.1.47
   L-Alanine + H+ + Pimeloyl-CoA ⇌ 8-Amino-7-oxononanoate + CO2 + CoA  (cytosol)
   Genes: ABAYE3003

2. Adenosylmethionine-8-amino-7-oxononanoate transaminase (AMAOTr), EC 2.6.1.62
   8-Amino-7-oxononanoate + S-Adenosyl-L-methionine ⇌ S-Adenosyl-4-methylthio-2-oxobutanoate + 7,8-Diaminononanoate  (cytosol)
   Genes: ABAYE3004

3. Dethiobiotin synthase (DBTS), EC 6.3.3.3
   ATP C10H12N5O13P3 + CO2 + 7,8-Diaminononanoate → ADP C10H12N5O10P2 + Dethiobiotin + 3 H+ + Phosphate  (cytosol)
   Genes: ABAYE3001

4. Biotin synthase (BTS3r), EC 2.8.1.6
   Dethiobiotin + 2 Sulfur → Biotin + Hydrogen sulfide  (cytosol)
   Genes: ABAYE2129

5. Biotin acetyl CoA carboxylase ligase (BACCL), EC 6.2.1.11, 6.3.4.10, 6.3.4.11
   ATP C10H12N5O13P3 + Biotin + H+ → Biotinyl 5 AMP C20H27N7O9PS + Diphosphate  (cytosol)
   Genes: ABAYE3015

6. BACCL2
   Apo carboxylase + Biotinyl 5 AMP C20H27N7O9PS + Holo carboxylase → AMP C10H12N5O7P  (cytosol)
   Genes: ABAYE3015

Genes: ABAYE3003, ABAYE3004, ABAYE3001, ABAYE2129, ABAYE3015